ModelinRefCondition_aicar_c (bgoli/cbmpy-dev): Cell Envelope Biosynthesis
Organism: an organism or community that the file does not name
70 reactions.
The model file names no subsystems; reactions are grouped by the subsystem or pathway that their identifiers have in BiGG, VMH, KEGG or MetaCyc, so a group may be only a fragment of its pathway.

1. glutamine-fructose-6-phosphate transaminase (GF6PTA), EC 2.6.1.16
   L-Glutamine + D-Fructose 6-phosphate => L-Glutamate + D-Glucosamine 6-phosphate  (cytosol)

2. phosphoglucosamine mutase (PGAMT), EC 5.4.2.10
   D-Glucosamine 1-phosphate <=> D-Glucosamine 6-phosphate  (cytosol)

3. glutamate racemase (GLUR), EC 5.1.1.3
   D-Glutamate <=> L-Glutamate  (cytosol)

4. 3-oxoacyl-[acyl-carrier-protein] reductase (n-C4_0) (3OAR40), EC 1.1.1.100
   H+ + Nicotinamide adenine dinucleotide phosphate - reduced + Acetoacetyl-ACP <=> (3R)-3-Hydroxyacyl-[acyl-carrier protein] + Nicotinamide adenine dinucleotide phosphate  (cytosol)

5. 3-hydroxyacyl-[acyl-carrier-protein] dehydratase (n-C4_0) (3HAD40), EC 4.2.1.58
   (3R)-3-Hydroxyacyl-[acyl-carrier protein] => H2O + But-2-enoyl-[acyl-carrier protein]  (cytosol)

6. enoyl-[acyl-carrier-protein] reductase (NADPH) (n-C4_0) (EAR40y), EC 2.3.1.86
   H+ + But-2-enoyl-[acyl-carrier protein] + Nicotinamide adenine dinucleotide phosphate - reduced => Nicotinamide adenine dinucleotide phosphate + Butyryl-ACP (n-C4_0ACP)  (cytosol)

7. 3-oxoacyl-[acyl-carrier-protein] synthase (n-C6_0) (3OAS60), EC 2.3.1.86
   H+ + Malonyl-[acyl-carrier protein] + Butyryl-ACP (n-C4_0ACP) => CO2 + 3-Oxohexanoyl-[acyl-carrier protein] + acyl carrier protein  (cytosol)

8. 3-oxoacyl-[acyl-carrier-protein] reductase (n-C6_0) (3OAR60), EC 1.1.1.100, 2.3.1.-, 2.3.1.85
   H+ + Nicotinamide adenine dinucleotide phosphate - reduced + 3-Oxohexanoyl-[acyl-carrier protein] <=> (R)-3-Hydroxyhexanoyl-[acyl-carrier protein] + Nicotinamide adenine dinucleotide phosphate  (cytosol)

9. 3-hydroxyacyl-[acyl-carrier-protein] dehydratase (n-C6_0) (3HAD60), EC 2.3.1.-, 2.3.1.85, 2.3.1.86
   (R)-3-Hydroxyhexanoyl-[acyl-carrier protein] => H2O + trans-Hex-2-enoyl-[acyl-carrier protein]  (cytosol)

10. enoyl-[acyl-carrier-protein] reductase (NADPH) (n-C6_0) (EAR60y), EC 2.3.1.86
   H+ + trans-Hex-2-enoyl-[acyl-carrier protein] + Nicotinamide adenine dinucleotide phosphate - reduced => Nicotinamide adenine dinucleotide phosphate + Hexanoyl-ACP (n-C6_0ACP)  (cytosol)

11. 3-oxoacyl-[acyl-carrier-protein] synthase (n-C8_0) (3OAS80), EC 2.3.1.86
   H+ + Malonyl-[acyl-carrier protein] + Hexanoyl-ACP (n-C6_0ACP) => CO2 + 3-Oxooctanoyl-[acyl-carrier protein] + acyl carrier protein  (cytosol)

12. 3-oxoacyl-[acyl-carrier-protein] reductase (n-C8_0) (3OAR80), EC 1.1.1.100, 2.3.1.-, 2.3.1.85
   H+ + Nicotinamide adenine dinucleotide phosphate - reduced + 3-Oxooctanoyl-[acyl-carrier protein] <=> (R)-3-Hydroxyoctanoyl-[acyl-carrier protein] + Nicotinamide adenine dinucleotide phosphate  (cytosol)

13. 3-hydroxyacyl-[acyl-carrier-protein] dehydratase (n-C8_0) (3HAD80), EC 2.3.1.-, 2.3.1.85, 2.3.1.86
   (R)-3-Hydroxyoctanoyl-[acyl-carrier protein] => H2O + trans-Oct-2-enoyl-[acyl-carrier protein]  (cytosol)

14. enoyl-[acyl-carrier-protein] reductase (NADPH) (n-C8_0) (EAR80y), EC 2.3.1.86
   H+ + trans-Oct-2-enoyl-[acyl-carrier protein] + Nicotinamide adenine dinucleotide phosphate - reduced => Nicotinamide adenine dinucleotide phosphate + Octanoyl-ACP (n-C8_0ACP)  (cytosol)

15. 3-oxoacyl-[acyl-carrier-protein] synthase (n-C10_0) (3OAS100), EC 2.3.1.86
   H+ + Malonyl-[acyl-carrier protein] + Octanoyl-ACP (n-C8_0ACP) => CO2 + 3-Oxodecanoyl-[acyl-carrier protein] + acyl carrier protein  (cytosol)

16. 3-oxoacyl-[acyl-carrier-protein] reductase (n-C10_0) (3OAR100), EC 1.1.1.100, 2.3.1.-, 2.3.1.85
   H+ + 3-Oxodecanoyl-[acyl-carrier protein] + Nicotinamide adenine dinucleotide phosphate - reduced <=> (R)-3-Hydroxydecanoyl-[acyl-carrier protein] + Nicotinamide adenine dinucleotide phosphate  (cytosol)

17. 3-hydroxyacyl-[acyl-carrier-protein] dehydratase (n-C10_0) (3HAD100), EC 2.3.1.-, 2.3.1.85, 2.3.1.86
   (R)-3-Hydroxydecanoyl-[acyl-carrier protein] => H2O + trans-Dec-2-enoyl-[acyl-carrier protein]  (cytosol)

18. enoyl-[acyl-carrier-protein] reductase (NADPH) (n-C10_0) (EAR100y), EC 2.3.1.86
   H+ + trans-Dec-2-enoyl-[acyl-carrier protein] + Nicotinamide adenine dinucleotide phosphate - reduced => Nicotinamide adenine dinucleotide phosphate + Decanoyl-ACP (n-C10_0ACP)  (cytosol)

19. 3-oxoacyl-[acyl-carrier-protein] synthase (n-C12_0) (3OAS120), EC 2.3.1.86
   H+ + Malonyl-[acyl-carrier protein] + Decanoyl-ACP (n-C10_0ACP) => CO2 + 3-Oxododecanoyl-[acyl-carrier protein] + acyl carrier protein  (cytosol)

20. 3-oxoacyl-[acyl-carrier-protein] reductase (n-C12_0) (3OAR120), EC 1.1.1.100, 2.3.1.-, 2.3.1.85
   H+ + Nicotinamide adenine dinucleotide phosphate - reduced + 3-Oxododecanoyl-[acyl-carrier protein] <=> (R)-3-Hydroxydodecanoyl-[acyl-carrier protein] + Nicotinamide adenine dinucleotide phosphate  (cytosol)

21. 3-hydroxyacyl-[acyl-carrier-protein] dehydratase (n-C12_0) (3HAD120), EC 2.3.1.-, 2.3.1.85, 2.3.1.86
   (R)-3-Hydroxydodecanoyl-[acyl-carrier protein] => H2O + trans-Dodec-2-enoyl-[acyl-carrier protein]  (cytosol)

22. enoyl-[acyl-carrier-protein] reductase (NADPH) (n-C12_0) (EAR120y), EC 2.3.1.86
   H+ + trans-Dodec-2-enoyl-[acyl-carrier protein] + Nicotinamide adenine dinucleotide phosphate - reduced => Nicotinamide adenine dinucleotide phosphate + Dodecanoyl-ACP (n-C12_0ACP)  (cytosol)

23. 3-oxoacyl-[acyl-carrier-protein] synthase (n-C14_0) (3OAS140), EC 2.3.1.86
   H+ + Malonyl-[acyl-carrier protein] + Dodecanoyl-ACP (n-C12_0ACP) => CO2 + 3-Oxotetradecanoyl-[acyl-carrier protein] + acyl carrier protein  (cytosol)

24. 3-oxoacyl-[acyl-carrier-protein] reductase (n-C14_0) (3OAR140), EC 1.1.1.100, 2.3.1.-, 2.3.1.85
   H+ + Nicotinamide adenine dinucleotide phosphate - reduced + 3-Oxotetradecanoyl-[acyl-carrier protein] => (R)-3-Hydroxytetradecanoyl-[acyl-carrier protein] + Nicotinamide adenine dinucleotide phosphate  (cytosol)

25. 3-hydroxyacyl-[acyl-carrier-protein] dehydratase (n-C14_0) (3HAD140), EC 2.3.1.-, 2.3.1.85, 2.3.1.86
   (R)-3-Hydroxytetradecanoyl-[acyl-carrier protein] => H2O + trans-Tetradec-2-enoyl-[acyl-carrier protein]  (cytosol)

26. enoyl-[acyl-carrier-protein] reductase (NADPH) (n-C14_0) (EAR140y), EC 2.3.1.86
   H+ + trans-Tetradec-2-enoyl-[acyl-carrier protein] + Nicotinamide adenine dinucleotide phosphate - reduced => Nicotinamide adenine dinucleotide phosphate + Myristoyl-ACP (n-C14_0ACP)  (cytosol)

27. 3-oxoacyl-[acyl-carrier-protein] synthase (n-C16_0) (3OAS160), EC 2.3.1.86
   H+ + Malonyl-[acyl-carrier protein] + Myristoyl-ACP (n-C14_0ACP) => CO2 + 3-Oxohexadecanoyl-[acyl-carrier protein] + acyl carrier protein  (cytosol)

28. 3-oxoacyl-[acyl-carrier-protein] reductase (n-C16_0) (3OAR160), EC 1.1.1.100, 2.3.1.-, 2.3.1.85
   H+ + Nicotinamide adenine dinucleotide phosphate - reduced + 3-Oxohexadecanoyl-[acyl-carrier protein] <=> R-3-hydroxypalmitoyl-[acyl-carrier protein] + Nicotinamide adenine dinucleotide phosphate  (cytosol)

29. 3-hydroxyacyl-[acyl-carrier-protein] dehydratase (n-C16_0) (3HAD160), EC 2.3.1.-, 2.3.1.85, 2.3.1.86
   R-3-hydroxypalmitoyl-[acyl-carrier protein] => H2O + trans-Hexadec-2-enoyl-[acyl-carrier protein]  (cytosol)

30. enoyl-[acyl-carrier-protein] reductase (NADPH) (n-C16_0) (EAR160y), EC 1.3.1.10
   H+ + trans-Hexadec-2-enoyl-[acyl-carrier protein] + Nicotinamide adenine dinucleotide phosphate - reduced => Nicotinamide adenine dinucleotide phosphate + Palmitoyl-ACP (n-C16_0ACP)  (cytosol)

31. 3-oxoacyl-[acyl-carrier-protein] synthase (n-C18_0) (3OAS180), EC 2.3.1.41
   H+ + Malonyl-[acyl-carrier protein] + Palmitoyl-ACP (n-C16_0ACP) => CO2 + 3-Oxooctadecanoyl-[acyl-carrier protein] + acyl carrier protein  (cytosol)

32. 3-oxoacyl-[acyl-carrier-protein] reductase (n-C18_0) (3OAR180), EC 1.1.1.100
   H+ + Nicotinamide adenine dinucleotide phosphate - reduced + 3-Oxooctadecanoyl-[acyl-carrier protein] => (R)-3-Hydroxyoctadecanoyl-[acyl-carrier protein] + Nicotinamide adenine dinucleotide phosphate  (cytosol)

33. 3-hydroxyacyl-[acyl-carrier-protein] dehydratase (n-C18_0) (3HAD180), EC 2.3.1.-, 4.2.1.-, 4.2.1.61
   (R)-3-Hydroxyoctadecanoyl-[acyl-carrier protein] => H2O + trans-octadec-2-enoyl-[acyl-carrier protein]  (cytosol)

34. enoyl-[acyl-carrier-protein] reductase (NADPH) (n-C18_0) (EAR180y), EC 1.3.1.10
   H+ + trans-octadec-2-enoyl-[acyl-carrier protein] + Nicotinamide adenine dinucleotide phosphate - reduced => Nicotinamide adenine dinucleotide phosphate + Octadecanoyl-ACP (n-C18_0ACP)  (cytosol)

35. trans-2-decenoyl-ACP isomerase (T2DECAI)
   trans-Dec-2-enoyl-[acyl-carrier protein] <=> cis-dec-3-enoyl-[acyl-carrier protein] (n-C10_1)  (cytosol)

36. 3-oxoacyl-[acyl-carrier-protein] synthase (n-C12_1) (3OAS121), EC 2.3.1.41
   H+ + Malonyl-[acyl-carrier protein] + cis-dec-3-enoyl-[acyl-carrier protein] (n-C10_1) => CO2 + 3-oxo-cis-dodec-5-enoyl-[acyl-carrier protein] + acyl carrier protein  (cytosol)

37. 3-oxoacyl-[acyl-carrier-protein] reductase (n-C12_1) (3OAR121), EC 1.1.1.100
   H+ + Nicotinamide adenine dinucleotide phosphate - reduced + 3-oxo-cis-dodec-5-enoyl-[acyl-carrier protein] => (R)-3-hydroxy-cis-dodec-5-enoyl-[acyl-carrier protein] + Nicotinamide adenine dinucleotide phosphate  (cytosol)

38. 3-hydroxyacyl-[acyl-carrier-protein] dehydratase (n-C12_1) (3HAD121), EC 4.2.1.61
   (R)-3-hydroxy-cis-dodec-5-enoyl-[acyl-carrier protein] => H2O + trans-3-cis-5-dodecenoyl-[acyl-carrier protein]  (cytosol)

39. enoyl-[acyl-carrier-protein] reductase (NADPH) (n-C12_1) (EAR121y), EC 1.3.1.10
   H+ + trans-3-cis-5-dodecenoyl-[acyl-carrier protein] + Nicotinamide adenine dinucleotide phosphate - reduced => Nicotinamide adenine dinucleotide phosphate + cis-dodec-5-enoyl-[acyl-carrier protein] (n-C12_1)  (cytosol)

40. 3-oxoacyl-[acyl-carrier-protein] synthase (n-C14_1) (3OAS141), EC 2.3.1.41
   H+ + Malonyl-[acyl-carrier protein] + cis-dodec-5-enoyl-[acyl-carrier protein] (n-C12_1) => CO2 + 3-oxo-cis-myristol-7-eoyl-[acyl-carrier protein] + acyl carrier protein  (cytosol)

41. 3-oxoacyl-[acyl-carrier-protein] reductase (n-C14_1) (3OAR141), EC 1.1.1.100
   H+ + Nicotinamide adenine dinucleotide phosphate - reduced + 3-oxo-cis-myristol-7-eoyl-[acyl-carrier protein] => (R)-3-hydroxy-cis-myristol-7-eoyl-[acyl-carrier protein] + Nicotinamide adenine dinucleotide phosphate  (cytosol)

42. 3-hydroxyacyl-[acyl-carrier-protein] dehydratase (n-C14_1) (3HAD141), EC 4.2.1.61
   (R)-3-hydroxy-cis-myristol-7-eoyl-[acyl-carrier protein] => H2O + trans-3-cis-7-myristoleoyl-[acyl-carrier protein]  (cytosol)

43. enoyl-[acyl-carrier-protein] reductase (NADPH) (n-C14_1) (EAR141y), EC 1.3.1.10
   H+ + trans-3-cis-7-myristoleoyl-[acyl-carrier protein] + Nicotinamide adenine dinucleotide phosphate - reduced => Nicotinamide adenine dinucleotide phosphate + cis-tetradec-7-enoyl-[acyl-carrier protein] (n-C14_1)  (cytosol)

44. 3-oxoacyl-[acyl-carrier-protein] synthase (n-C16_1) (3OAS161), EC 2.3.1.41
   H+ + Malonyl-[acyl-carrier protein] + cis-tetradec-7-enoyl-[acyl-carrier protein] (n-C14_1) => CO2 + 3-oxo-cis-palm-9-eoyl-[acyl-carrier protein] + acyl carrier protein  (cytosol)

45. 3-oxoacyl-[acyl-carrier-protein] reductase (n-C16_1) (3OAR161), EC 1.1.1.100
   H+ + Nicotinamide adenine dinucleotide phosphate - reduced + 3-oxo-cis-palm-9-eoyl-[acyl-carrier protein] => (R)-3-hydroxy-cis-palm-9-eoyl-[acyl-carrier protein] + Nicotinamide adenine dinucleotide phosphate  (cytosol)

46. 3-hydroxyacyl-[acyl-carrier-protein] dehydratase (n-C16_1) (3HAD161), EC 4.2.1.61
   (R)-3-hydroxy-cis-palm-9-eoyl-[acyl-carrier protein] => H2O + trans-3-cis-9-palmitoleoyl-[acyl-carrier protein]  (cytosol)

47. enoyl-[acyl-carrier-protein] reductase (NADPH) (n-C16_1) (EAR161y), EC 1.3.1.10
   H+ + trans-3-cis-9-palmitoleoyl-[acyl-carrier protein] + Nicotinamide adenine dinucleotide phosphate - reduced => Nicotinamide adenine dinucleotide phosphate + cis-hexadec-9-enoyl-[acyl-carrier protein] (n-C16_1)  (cytosol)

48. 3-oxoacyl-[acyl-carrier-protein] synthase (n-C18_1) (3OAS181), EC 2.3.1.179
   H+ + Malonyl-[acyl-carrier protein] + cis-hexadec-9-enoyl-[acyl-carrier protein] (n-C16_1) => CO2 + 3-oxo-cis-vacc-11-enoyl-[acyl-carrier protein] + acyl carrier protein  (cytosol)

49. 3-oxoacyl-[acyl-carrier-protein] reductase (n-C18_1) (3OAR181), EC 1.1.1.100
   H+ + Nicotinamide adenine dinucleotide phosphate - reduced + 3-oxo-cis-vacc-11-enoyl-[acyl-carrier protein] => (R)-3-hydroxy-cis-vacc-11-enoyl-[acyl-carrier protein] + Nicotinamide adenine dinucleotide phosphate  (cytosol)

50. 3-hydroxyacyl-[acyl-carrier-protein] dehydratase (n-C18_1) (3HAD181), EC 4.2.1.61
   (R)-3-hydroxy-cis-vacc-11-enoyl-[acyl-carrier protein] => H2O + trans-3-cis-11-vacceoyl-[acyl-carrier protein]  (cytosol)

51. enoyl-[acyl-carrier-protein] reductase (NADPH) (n-C18_1) (EAR181y), EC 1.3.1.10
   H+ + trans-3-cis-11-vacceoyl-[acyl-carrier protein] + Nicotinamide adenine dinucleotide phosphate - reduced => Nicotinamide adenine dinucleotide phosphate + cis-octadec-11-enoyl-[acyl-carrier protein] (n-C18_1)  (cytosol)

52. D-alanine-D-alanine ligase (reversible) (ALAALAr), EC 6.3.2.4
   ATP + 2 D-Alanine <=> ADP + H+ + Phosphate + D-Alanyl-D-alanine  (cytosol)

53. UDP-N-acetylmuramoyl-L-alanyl-D-glutamyl-meso-2,6-diaminopimeloyl-D-alanyl-D-alanine synthetase (UGMDDS), EC 6.3.2.10
   ATP + D-Alanyl-D-alanine + UDP-N-acetylmuramoyl-L-alanyl-D-gamma-glutamyl-meso-2,6-diaminopimelate => ADP + H+ + Phosphate + UDP-N-acetylmuramoyl-L-alanyl-D-glutamyl-meso-2,6-diaminopimeloyl-D-alanyl-D-alanine  (cytosol)

54. phospho-N-acetylmuramoyl-pentapeptide-transferase (meso-2,6-diaminopimelate) (PAPPT3), EC 2.7.8.13
   Undecaprenyl phosphate + UDP-N-acetylmuramoyl-L-alanyl-D-glutamyl-meso-2,6-diaminopimeloyl-D-alanyl-D-alanine => UMP + Undecaprenyl-diphospho-N-acetylmuramoyl-L-alanyl-D-glutamyl-meso-2,6-diaminopimeloyl-D-alanyl-D-alanine  (cytosol)

55. UDP-N-acetylglucosamine-N-acetylmuramyl-(pentapeptide)pyrophosphoryl-undecaprenol N-acetylglucosamine transferase (UAGPT3), EC 2.4.1.227
   Undecaprenyl-diphospho-N-acetylmuramoyl-L-alanyl-D-glutamyl-meso-2,6-diaminopimeloyl-D-alanyl-D-alanine + UDP-N-acetyl-D-glucosamine => H+ + UDP + Undecaprenyl-diphospho-N-acetylmuramoyl-(N-acetylglucosamine)-L-ala-D-glu-meso-2,6-diaminopimeloyl-D-ala-D-ala  (cytosol)

56. mannose-1-phosphate guanylyltransferase(GDP) (MAN1PT2), EC 2.7.7.22
   H+ + GDP + D-Mannose 1-phosphate => Phosphate + GDP-D-mannose  (cytosol)

57. GDP-D-mannose dehydratase (GMAND), EC 4.2.1.47
   GDP-D-mannose => H2O + GDP-4-dehydro-6-deoxy-D-mannose  (cytosol)

58. undecaprenyl-diphosphatase (UDCPDP)
   H2O + Undecaprenyl diphosphate => H+ + Phosphate + Undecaprenyl phosphate  (cytosol)

59. glucose-1-phosphate thymidylyltransferase (G1PTT), EC 2.7.7.24
   H+ + dTTP + D-Glucose 1-phosphate => Diphosphate + dTDPglucose  (cytosol)

60. dTDPglucose 4,6-dehydratase (TDPGDH), EC 4.2.1.46
   dTDPglucose => H2O + dTDP-4-dehydro-6-deoxy-D-glucose  (cytosol)

61. dTDP-4-dehydrorhamnose 3,5-epimerase (TDPDRE), EC 5.1.3.13
   dTDP-4-dehydro-6-deoxy-D-glucose => dTDP-4-dehydro-6-deoxy-L-mannose  (cytosol)

62. dTDP-4-dehydrorhamnose reductase (TDPDRR), EC 1.1.1.133
   H+ + Nicotinamide adenine dinucleotide phosphate - reduced + dTDP-4-dehydro-6-deoxy-L-mannose => Nicotinamide adenine dinucleotide phosphate + dTDP-L-rhamnose  (cytosol)

63. myo-inositol 1-phosphatase (MI1PP), EC 3.1.3.25
   H2O + 1D-myo-Inositol 1-phosphate => Phosphate + myo-Inositol  (cytosol)

64. glucosamine-1-phosphate N-acetyltransferase (G1PACT), EC 2.3.1.157, 2.3.1.4
   Acetyl-CoA + D-Glucosamine 1-phosphate => H+ + Coenzyme A + N-Acetyl-D-glucosamine 1-phosphate  (cytosol)

65. UDP-N-acetylglucosamine diphosphorylase (UAGDP), EC 2.7.7.23
   H+ + UTP + N-Acetyl-D-glucosamine 1-phosphate => Diphosphate + UDP-N-acetyl-D-glucosamine  (cytosol)

66. UDP-N-acetylglucosamine 1-carboxyvinyltransferase (UAGCVT), EC 2.5.1.7
   Phosphoenolpyruvate + UDP-N-acetyl-D-glucosamine => Phosphate + UDP-N-acetyl-3-O-(1-carboxyvinyl)-D-glucosamine  (cytosol)

67. UDP-N-acetylenolpyruvoylglucosamine reductase (UAPGR), EC 1.3.1.98
   H+ + Nicotinamide adenine dinucleotide phosphate - reduced + UDP-N-acetyl-3-O-(1-carboxyvinyl)-D-glucosamine => Nicotinamide adenine dinucleotide phosphate + UDP-N-acetylmuramate  (cytosol)

68. UDP-N-acetylmuramoyl-L-alanine synthetase (UAMAS), EC 6.3.2.8
   ATP + L-Alanine + UDP-N-acetylmuramate => ADP + H+ + Phosphate + UDP-N-acetylmuramoyl-L-alanine  (cytosol)

69. UDP-N-acetylmuramoyl-L-alanyl-D-glutamate synthetase (UAMAGS), EC 6.3.2.9
   ATP + D-Glutamate + UDP-N-acetylmuramoyl-L-alanine => ADP + H+ + Phosphate + UDP-N-acetylmuramoyl-L-alanyl-D-glutamate  (cytosol)

70. UDP-N-acetylmuramoyl-L-alanyl-D-glutamyl-meso-2,6-diaminopimelate synthetase (UAAGDS), EC 6.3.2.13
   ATP + meso-2,6-Diaminoheptanedioate + UDP-N-acetylmuramoyl-L-alanyl-D-glutamate => ADP + H+ + Phosphate + UDP-N-acetylmuramoyl-L-alanyl-D-gamma-glutamyl-meso-2,6-diaminopimelate  (cytosol)